327277.0 (lanl/friendlyNets): Reactions with no subsystem (part 1 of 2)
Organism: Bifidobacterium crudilactis
189 reactions and 168 genes.

1. FACOAL160(ISO) (rxn05250_c0), EC 6.2.1.3
   CoA + fa6 + ATP -> AMP + fa6coa + PPi  (cytosol)
   Genes: NLT78741.1 or NLT79432.1 or NLT79437.1

2. DNA replication (rxn13783_c0)
   -> DNA replication  (cytosol)
   Genes: (NLT78871.1 and NLT80024.1 and NLT80387.1 and NLT79858.1 and NLT79896.1 and NLT80020.1 and NLT80108.1 and NLT78998.1 and NLT80019.1 and NLT79897.1 and NLT80023.1 and NLT79801.1 and NLT78869.1 and NLT78882.1) or NLT80183.1

3. biomass (bio1)
   0.00719528 Siroheme + 0.00719528 Calomide + 0.00309563 glycerol teichoic acid (n=45), linked, unsubstituted + 0.0251172 Phosphatidylglycerol dioctadecanoyl + 0.00309563 Stearoyllipoteichoic acid (n=24), linked, unsubstituted + 0.00719528 Sulfate + 0.00309563 Stearoyllipoteichoic acid (n=24), linked, glucose substituted + 0.0251172 phosphatidylethanolamine dioctadecanoyl + 0.00719528 Heme + 0.0251172 Stearoylcardiolipin (B. subtilis) + 0.00309563 Stearoyllipoteichoic acid (n=24), linked, N-acetyl-D-glucosamine + 0.00309563 glycerol teichoic acid (n=45), linked, D-ala substituted + 0.00309563 tcam + 0.00719528 Ca2+ + 0.00309563 Stearoyllipoteichoic acid (n=24), linked, D-alanine substituted + 0.00309563 glycerol teichoic acid (n=45), linked, glucose substituted + 0.0116907 dGTP + 0.00719528 S-Adenosyl-L-methionine + 0.409331 Glycine + 0.176189 L-Phenylalanine + RNA transcription + Protein biosynthesis + 0.161028 L-Proline + 0.00719528 Mn2+ + 0.00719528 Tetrahydrofolate + 0.00719528 FAD + 0.0544956 L-Tryptophan + 0.0151845 TTP + 0.0424026 GTP + 0.11104 L-Tyrosine + 0.186842 L-Threonine + 0.267561 L-Alanine + 0.0261242 CTP + 0.261005 L-Glutamine + 41.2914 ATP + 0.00719528 NADP + 0.056954 L-Cysteine + 0.00719528 Fe2+ + 0.00719528 BIOT + 0.193398 L-Arginine + 0.00719528 Putrescine + 0.34746 L-Leucine + 0.00719528 UDP-N-acetylglucosamine + 0.00719528 CoA + 0.00719528 ACP + 0.00719528 Spermidine + 0.148326 L-Aspartate + 0.00719528 TPP + 0.00719528 Mg + 0.00309563 Bactoprenyl diphosphate + 0.00719528 NAD + DNA replication + 0.261005 L-Glutamate + 0.00309563 Peptidoglycan polymer (n subunits) + 0.0151845 dATP + 0.00719528 FMN + 0.00719528 K+ + 0.216753 L-Serine + 0.00719528 GSH + 0.00719528 Zn2+ + 0.00719528 Menaquinone 8 + 0.307716 L-Valine + 0.148326 L-Asparagine + 41.257 H+ + 0.0819482 L-Histidine + 0.113498 L-Methionine + 0.00719528 Cl- + 0.0116907 dCTP + 0.00719528 Riboflavin + 0.270429 L-Isoleucine + 0.0282247 UTP + 0.00719528 5-Methyltetrahydrofolate + 0.00719528 fe3 + 0.323695 L-Lysine + 0.00719528 10-Formyltetrahydrofolate + 0.00719528 Ubiquinone-8 + 0.00719528 Co2+ + 0.00719528 Cu2+ + 0.00719528 Pyridoxal phosphate + 0.00719528 2-Demethylmenaquinone 8 -> 0.00719528 Cobinamide + 0.00719528 Dimethylbenzimidazole + Biomass + 41.2498 Phosphate + 0.00719528 apo-ACP + 41.257 ADP + 0.0123825 Peptidoglycan polymer (n-1 subunits) + 45.354 H2O + 0.184897 PPi  (cytosol)

4. Peptidoglycan subunit synthesis (rxn10199_c0)
   Peptidoglycan polymer (n-1 subunits) + Undecaprenyl-diphospho-N-acetylmuramoyl--N-acetylglucosamine-L-ala-D-glu-meso-2-6-diaminopimeloyl-D-ala-D-ala <-> Bactoprenyl diphosphate + Peptidoglycan polymer (n subunits)  (cytosol)
   Genes: NLT78715.1 or NLT78875.1

5. Teichoic acid (glucose substituted) export (rxn10195_c0), EC 3.6.3.40
   Prenol-45n teichoic acid-glucose substituted + Peptidoglycan polymer (n-1 subunits) -> H+ + Undecaprenylphosphate + glycerol teichoic acid (n=45), linked, glucose substituted  (cytosol)

6. Teichoic acid (unsubstituted) export (rxn10194_c0), EC 3.6.3.40
   Prenol-45n teichoic acid + Peptidoglycan polymer (n-1 subunits) -> H+ + Undecaprenylphosphate + glycerol teichoic acid (n=45), linked, unsubstituted  (cytosol)

7. Teichoic acid (D-alanine substituted) export (rxn10196_c0), EC 3.6.3.40
   Prenol-45n teichoic acid-alanine substituted + Peptidoglycan polymer (n-1 subunits) -> H+ + Undecaprenylphosphate + glycerol teichoic acid (n=45), linked, D-ala substituted  (cytosol)

8. aminopeptidase (rxn12637_c0), EC 3.4.13.18
   gly-asp-L + H2O <-> Glycine + L-Aspartate  (cytosol)
   Genes: NLT79199.1 or NLT80221.1

9. Gly-Phe aminopeptidase (rxn12846_c0), EC 3.4.11.2
   Gly-Phe + H2O <-> L-Phenylalanine + Glycine  (cytosol)
   Genes: NLT79199.1 or NLT80221.1

10. aminopeptidase (rxn12641_c0), EC 3.4.13.18
   H2O + L-alanylglycine <-> L-Alanine + Glycine  (cytosol)
   Genes: NLT79199.1 or NLT80221.1

11. Gly-Try aminopeptidase (rxn12847_c0), EC 3.4.11.2
   Gly-Tyr + H2O <-> Glycine + L-Tyrosine  (cytosol)
   Genes: NLT79199.1 or NLT80221.1

12. aminopeptidase (rxn12646_c0), EC 3.4.13.18
   Gly-Gln + H2O <-> Glycine + L-Glutamine  (cytosol)
   Genes: NLT79199.1 or NLT80221.1

13. Gly-Cys aminopeptidase (rxn12844_c0), EC 3.4.11.2
   Gly-Cys + H2O <-> Glycine + L-Cysteine  (cytosol)
   Genes: NLT79199.1 or NLT80221.1

14. methionyl aminopeptidase (rxn12634_c0)
   gly-glu-L + H2O <-> L-Glutamate + Glycine  (cytosol)
   Genes: NLT79199.1 or NLT80221.1

15. 10-Formyltetrahydrofolate:L-glutamate ligase (ADP-forming) (rxn01210_c0), EC 6.3.2.12, 6.3.2.17
   10-Formyltetrahydrofolate + ATP + L-Glutamate -> Phosphate + 10-Formyl-THF-L-glutamate + ADP + H+  (cytosol)
   Genes: NLT79802.1 and NLT79802.1

16. methionyl aminopeptidase (rxn12640_c0)
   H2O + ala-L-glu-L <-> L-Glutamate + L-Alanine  (cytosol)
   Genes: NLT79199.1 or NLT80221.1

17. methionyl aminopeptidase (rxn12644_c0)
   H2O + ala-L-Thr-L <-> L-Threonine + L-Alanine  (cytosol)
   Genes: NLT79199.1 or NLT80221.1

18. aminopeptidase (rxn12639_c0), EC 3.4.13.18
   Ala-Gln + H2O <-> L-Alanine + L-Glutamine  (cytosol)
   Genes: NLT79199.1 or NLT80221.1

19. aminopeptidase (rxn12633_c0), EC 3.4.13.18
   H2O + ala-L-asp-L <-> L-Alanine + L-Aspartate  (cytosol)
   Genes: NLT79199.1 or NLT80221.1

20. aminopeptidase (rxn12642_c0), EC 3.4.13.18
   Ala-His + H2O <-> L-Alanine + L-Histidine  (cytosol)
   Genes: NLT79199.1 or NLT80221.1

21. methionyl aminopeptidase (rxn12636_c0)
   met-L-ala-L + H2O + H+ <-> L-Alanine + L-Methionine  (cytosol)
   Genes: NLT79199.1 or NLT80221.1

22. aminopeptidase (rxn12635_c0), EC 3.4.13.18
   H2O + Gly-Met <-> Glycine + L-Methionine  (cytosol)
   Genes: NLT79199.1 or NLT80221.1

23. Gly-Leu aminopeptidase (rxn12845_c0), EC 3.4.11.2
   Gly-Leu + H2O <-> Glycine + L-Leucine  (cytosol)
   Genes: NLT79199.1 or NLT80221.1

24. methionyl aminopeptidase (rxn12645_c0)
   H2O + gly-asn-L <-> L-Asparagine + Glycine  (cytosol)
   Genes: NLT79199.1 or NLT80221.1

25. Lysophospholipase L1 (2-acylglycerophosphoethanolamine, n-C16:1) (periplasm) (rxn08807_c0), EC 3.1.1.5
   1-Acyl-sn-glycero-3-phosphoethanolamine hexadec-9-enoyl + H2O <-> Glycerophosphoethanolamine + hexadecenoate + H+  (cytosol)
   Genes: NLT80017.1 or NLT79934.1

26. Lysophospholipase L2 (2-acylglycerophosphoethanolamine, n-C12:0) (rxn08838_c0), EC 3.1.1.5
   2-Acyl-sn-glycero-3-phosphoethanolamine dodecanoyl + H2O <-> H+ + Glycerophosphoethanolamine + ddca  (cytosol)
   Genes: NLT80017.1 or NLT79934.1

27. Lysophospholipase L1 (2-acylglycerophosphoethanolamine, n-C18:1) (periplasm) (rxn08809_c0), EC 3.1.1.5
   L-2-Lysophosphatidylethanolamine + H2O <-> H+ + Glycerophosphoethanolamine + octadecenoate  (cytosol)
   Genes: NLT80017.1 or NLT79934.1

28. Lysophospholipase L2 (2-acylglycerophosphoethanolamine, n-C16:0) (rxn08841_c0), EC 3.1.1.5
   2-Acyl-sn-glycero-3-phosphoethanolamine (n-C16:0) + H2O <-> Palmitate + H+ + Glycerophosphoethanolamine  (cytosol)
   Genes: NLT80017.1 or NLT79934.1

29. Lysophospholipase L1 (2-acylglycerophosphotidate, n-C16:0) (periplasm) (rxn08799_c0), EC 3.1.1.5
   1-hexadecanoyl-sn-glycerol 3-phosphate + H2O <-> 2 H+ + Glycerol-3-phosphate + Palmitate  (cytosol)
   Genes: NLT80017.1 or NLT79934.1

30. isopentadecanoyl-CDPdiacylglycerol:sn-glycerol-3-phosphate 3-phosphatidyltransferase (rxn10262_c0), EC 2.7.8.5
   Glycerol-3-phosphate + CDP-1,2-diisopentadecanoylglycerol <-> Diisopentadecanoylphosphatidylglycerophosphate + CMP  (cytosol)
   Genes: NLT79142.1

31. Lysophospholipase L2 (2-acylglycerophosphotidate, n-C12:0) (rxn08817_c0), EC 3.1.1.5
   2-dodecanoyl-sn-glycerol 3-phosphate + H2O <-> ddca + 2 H+ + Glycerol-3-phosphate  (cytosol)
   Genes: NLT80017.1 or NLT79934.1

32. Lysophospholipase L1 (2-acylglycerophosphotidate, n-C12:0) (periplasm) (rxn08796_c0), EC 3.1.1.5
   1-dodecanoyl-sn-glycerol 3-phosphate + H2O <-> H+ + Glycerol-3-phosphate + ddca  (cytosol)
   Genes: NLT80017.1 or NLT79934.1

33. Lysophospholipase L2 (2-acylglycerophosphotidate, n-C18:1) (rxn08823_c0), EC 3.1.1.5
   2-octadec-11-enoyl-sn-glycerol 3-phosphate + H2O <-> octadecenoate + 2 H+ + Glycerol-3-phosphate  (cytosol)
   Genes: NLT80017.1 or NLT79934.1

34. Lysophospholipase L1 (2-acylglycerophosphotidate, n-C18:1) (periplasm) (rxn08802_c0), EC 3.1.1.5
   1-octadec-11-enoyl-sn-glycerol 3-phosphate + H2O <-> 2 H+ + Glycerol-3-phosphate + octadecenoate  (cytosol)
   Genes: NLT80017.1 or NLT79934.1

35. anteisopentadecanoyl-CDPdiacylglycerol:sn-glycerol-3-phosphate 3-phosphatidyltransferase (rxn10263_c0), EC 2.7.8.5
   CDP-1,2-dianteisopentadecanoylglycerol + Glycerol-3-phosphate <-> Dianteisopentadecanoylphosphatidylglycerophosphate + CMP  (cytosol)
   Genes: NLT79142.1

36. Phosphatidylglycerol synthase (n-C16:0) (rxn09111_c0), EC 2.7.8.5
   CDP-1,2-dihexadecanoylglycerol + Glycerol-3-phosphate <-> Phosphatidylglycerophosphate dihexadecanoyl + CMP  (cytosol)
   Genes: NLT79142.1

37. Phosphatidylglycerol synthase (n-C18:1) (rxn09114_c0), EC 2.7.8.5
   CDP-1,2-dioctadec-11-enoylglycerol + Glycerol-3-phosphate <-> Phosphatidylglycerophosphate dioctadec-11-enoyl + CMP  (cytosol)
   Genes: NLT79142.1

38. Lysophospholipase L2 (2-acylglycerophosphotidate, n-C18:0) (rxn08822_c0), EC 3.1.1.5
   2-octadecanoyl-sn-glycerol 3-phosphate + H2O <-> ocdca + 2 H+ + Glycerol-3-phosphate  (cytosol)
   Genes: NLT80017.1 or NLT79934.1

39. Lysophospholipase L1 (2-acylglycerophosphotidate, n-C18:0) (periplasm) (rxn08801_c0), EC 3.1.1.5
   1-octadecanoyl-sn-glycerol 3-phosphate + H2O <-> H+ + Glycerol-3-phosphate + ocdca  (cytosol)
   Genes: NLT80017.1 or NLT79934.1

40. isohexadecanoyl-CDPdiacylglycerol:sn-glycerol-3-phosphate 3-phosphatidyltransferase (rxn10264_c0), EC 2.7.8.5
   Glycerol-3-phosphate + CDP-1,2-diisohexadecanoylglycerol <-> Diisohexadecanoylphosphatidylglycerophosphate + CMP  (cytosol)
   Genes: NLT79142.1

41. Lysophospholipase L2 (2-acylglycerophosphotidate, n-C16:1) (rxn08821_c0), EC 3.1.1.5
   2-hexadec-9-enoyl-sn-glycerol 3-phosphate + H2O <-> 2 H+ + Glycerol-3-phosphate + hexadecenoate  (cytosol)
   Genes: NLT80017.1 or NLT79934.1

42. Phosphatidylglycerol synthase (n-C18:0) (rxn09113_c0), EC 2.7.8.5
   Glycerol-3-phosphate + CDP-1,2-dioctadecanoylglycerol <-> Phosphatidylglycerophosphate dioctadecanoyl + CMP  (cytosol)
   Genes: NLT79142.1

43. phosphatidylglycerol phosphate phosphatase (n-C18:0) (rxn09106_c0), EC 3.1.3.27
   H2O + Phosphatidylglycerophosphate dioctadecanoyl -> Phosphate + H+ + Phosphatidylglycerol dioctadecanoyl  (cytosol)

44. stearoyl-cardiolipin synthase (rxn10336_c0)
   2 Phosphatidylglycerol dioctadecanoyl -> Glycerol + Stearoylcardiolipin (B. subtilis)  (cytosol)

45. Lysophospholipase L2 (2-acylglycerophosphotidate, n-C16:0) (rxn08820_c0), EC 3.1.1.5
   2-hexadecanoyl-sn-glycerol 3-phosphate + H2O <-> 2 H+ + Glycerol-3-phosphate + Palmitate  (cytosol)
   Genes: NLT80017.1 or NLT79934.1

46. Phosphatidylglycerol synthase (n-C14:1) (rxn09110_c0), EC 2.7.8.5
   Glycerol-3-phosphate + CDP-1,2-ditetradec-7-enoylglycerol <-> Phosphatidylglycerophosphate ditetradec-7-enoyl + CMP  (cytosol)
   Genes: NLT79142.1

47. Lysophospholipase L2 (2-acylglycerophosphotidate, n-C14:0) (rxn08818_c0), EC 3.1.1.5
   2-tetradecanoyl-sn-glycerol 3-phosphate + H2O <-> 2 H+ + Glycerol-3-phosphate + Myristic acid  (cytosol)
   Genes: NLT80017.1 or NLT79934.1

48. Glycerophosphodiester phosphodiesterase (Glycerophosphoserine) (rxn08668_c0), EC 3.1.4.46
   Glycerophosphoserine + H2O <-> L-Serine + H+ + Glycerol-3-phosphate  (cytosol)
   Genes: NLT78921.1

49. L-Serine hydro-lyase (adding homocysteine) (rxn00953_c0), EC 4.2.1.22
   L-Serine + Homocysteine <-> Cystathionine + H2O  (cytosol)
   Genes: NLT80195.1

50. Cystathionine L-homocysteine-lyase (deaminating) (rxn00950_c0), EC 4.4.1.8
   H2O + Cystathionine -> NH3 + Pyruvate + Homocysteine  (cytosol)
   Genes: NLT80324.1 or NLT79336.1 or NLT79076.1

51. UTP:pyruvate 2-O-phosphotransferase (rxn00460_c0), EC 2.7.1.40
   UTP + Pyruvate -> UDP + Phosphoenolpyruvate + H+  (cytosol)
   Genes: NLT80272.1

52. CTP:pyruvate 2-O-phosphotransferase (rxn00411_c0), EC 2.7.1.40
   Pyruvate + CTP -> Phosphoenolpyruvate + H+ + CDP  (cytosol)
   Genes: NLT80272.1

53. Phosphatidylserine syntase (n-C18:0) (rxn09210_c0), EC 2.7.8.8
   L-Serine + CDP-1,2-dioctadecanoylglycerol -> CMP + 2 H+ + phosphatidylserine dioctadecanoyl  (cytosol)

54. Phosphatidylserine decarboxylase (n-C18:0) (rxn09202_c0), EC 4.1.1.65
   phosphatidylserine dioctadecanoyl + 2 H+ -> CO2 + phosphatidylethanolamine dioctadecanoyl  (cytosol)

55. anteisoheptadecanoyl-CDPdiacylglycerol:sn-glycerol-3-phosphate 3-phosphatidyltransferase (rxn10260_c0), EC 2.7.8.5
   Glycerol-3-phosphate + CDP-1,2-dianteisoheptadecanoylglycerol <-> Dianteisoheptadecanoylphosphatidylglycerophosphate + CMP  (cytosol)
   Genes: NLT79142.1

56. Phosphatidylglycerol synthase (n-C14:0) (rxn09109_c0), EC 2.7.8.5
   CDP-1,2-ditetradecanoylglycerol + Glycerol-3-phosphate <-> Phosphatidylglycerophosphate ditetradecanoyl + CMP  (cytosol)
   Genes: NLT79142.1

57. isoheptadecanoyl-CDPdiacylglycerol:sn-glycerol-3-phosphate 3-phosphatidyltransferase (rxn10259_c0), EC 2.7.8.5
   CDP-1,2-diisoheptadecanoylglycerol + Glycerol-3-phosphate <-> Diisoheptadecanoylphosphatidylglycerophosphate + CMP  (cytosol)
   Genes: NLT79142.1

58. Lysophospholipase L1 (2-acylglycerophosphotidate, n-C16:1) (periplasm) (rxn08800_c0), EC 3.1.1.5
   1-hexadec-9-enoyl-sn-glycerol 3-phosphate + H2O <-> 2 H+ + Glycerol-3-phosphate + hexadecenoate  (cytosol)
   Genes: NLT80017.1 or NLT79934.1

59. isotetradecanoyl-CDPdiacylglycerol:sn-glycerol-3-phosphate 3-phosphatidyltransferase (rxn10261_c0), EC 2.7.8.5
   Glycerol-3-phosphate + CDP-1,2-diisotetradecanoylglycerol <-> Diisotetradecanoylphosphatidylglycerophosphate + CMP  (cytosol)
   Genes: NLT79142.1

60. Lysophospholipase L1 (2-acylglycerophosphotidate, n-C14:0) (periplasm) (rxn08797_c0), EC 3.1.1.5
   H2O + 1-tetradecanoyl-sn-glycerol 3-phosphate <-> H+ + Glycerol-3-phosphate + Myristic acid  (cytosol)
   Genes: NLT80017.1 or NLT79934.1

61. Phosphatidylglycerol synthase (n-C12:0) (rxn09108_c0), EC 2.7.8.5
   Glycerol-3-phosphate + CDP-1,2-didodecanoylglycerol <-> Phosphatidylglycerophosphate didodecanoyl + CMP  (cytosol)
   Genes: NLT79142.1

62. Phosphatidylglycerol synthase (n-C16:1) (rxn09112_c0), EC 2.7.8.5
   Glycerol-3-phosphate + CDP-1,2-dihexadec-9-enoylglycerol <-> Phosphatidylglycerophosphate dihexadec-9-enoyl + CMP  (cytosol)
   Genes: NLT79142.1

63. Lysophospholipase L2 (2-acylglycerophosphoethanolamine, n-C14:0) (rxn08839_c0), EC 3.1.1.5
   2-Acyl-sn-glycero-3-phosphoethanolamine tetradecanoyl + H2O <-> Myristic acid + H+ + Glycerophosphoethanolamine  (cytosol)
   Genes: NLT80017.1 or NLT79934.1

64. Lysophospholipase L2 (2-acylglycerophosphoethanolamine, n-C18:1) (rxn08844_c0), EC 3.1.1.5
   2-Acyl-sn-glycero-3-phosphoethanolamine octadec-11-enoyl + H2O <-> H+ + Glycerophosphoethanolamine + octadecenoate  (cytosol)
   Genes: NLT80017.1 or NLT79934.1

65. Lysophospholipase L2 (2-acylglycerophosphoethanolamine, n-C18:0) (rxn08843_c0), EC 3.1.1.5
   2-Acyl-sn-glycero-3-phosphoethanolamine (n-C18:0) + H2O <-> H+ + Glycerophosphoethanolamine + ocdca  (cytosol)
   Genes: NLT80017.1 or NLT79934.1

66. Lysophospholipase L1 (2-acylglycerophosphoethanolamine, n-C14:0) (periplasm) (rxn08804_c0), EC 3.1.1.5
   1-Acyl-sn-glycero-3-phosphoethanolamine tetradecanoyl + H2O <-> H+ + Glycerophosphoethanolamine + Myristic acid  (cytosol)
   Genes: NLT80017.1 or NLT79934.1

67. Lysophospholipase L1 (2-acylglycerophosphoethanolamine, n-C12:0) (periplasm) (rxn08803_c0), EC 3.1.1.5
   1-Acyl-sn-glycero-3-phosphoethanolamine dodecanoyl + H2O <-> H+ + Glycerophosphoethanolamine + ddca  (cytosol)
   Genes: NLT80017.1 or NLT79934.1

68. Lysophospholipase L1 (2-acylglycerophosphoethanolamine, n-C16:0) (periplasm) (rxn08806_c0), EC 3.1.1.5
   1-Acyl-sn-glycero-3-phosphoethanolamine hexadecanoyl + H2O <-> H+ + Palmitate + Glycerophosphoethanolamine  (cytosol)
   Genes: NLT80017.1 or NLT79934.1

69. Lysophospholipase L1 (2-acylglycerophosphoglycerol, n-C16:0) (periplasm) (rxn08813_c0), EC 3.1.1.5
   1-Acyl-sn-glycero-3-phosphoglycerol hexadecanoyl + H2O <-> H+ + Palmitate + Glycerophosphoglycerol  (cytosol)
   Genes: NLT80017.1 or NLT79934.1

70. Lysophospholipase L2 (2-acylglycerophosphoglycerol, n-C16:0) (rxn08848_c0), EC 3.1.1.5
   2-Acyl-sn-glycero-3-phosphoglycerol hexadecanoyl + H2O <-> H+ + Palmitate + Glycerophosphoglycerol  (cytosol)
   Genes: NLT80017.1 or NLT79934.1

71. Glycerophosphodiester phosphodiesterase (Glycerophosphoglycerol) (rxn08669_c0), EC 3.1.4.46
   Glycerophosphoglycerol + H2O -> Glycerol + H+ + Glycerol-3-phosphate  (cytosol)
   Genes: NLT78921.1

72. Lysophospholipase L1 (2-acylglycerophosphoglycerol, n-C16:1) (periplasm) (rxn08814_c0), EC 3.1.1.5
   1-Acyl-sn-glycero-3-phosphoglycerol hexadec-9-enoyl + H2O <-> H+ + Glycerophosphoglycerol + hexadecenoate  (cytosol)
   Genes: NLT80017.1 or NLT79934.1

73. Lysophospholipase L2 (2-acylglycerophosphoglycerol, n-C12:0) (rxn08845_c0), EC 3.1.1.5
   2-Acyl-sn-glycero-3-phosphoglycerol dodecanoyl + H2O <-> H+ + ddca + Glycerophosphoglycerol  (cytosol)
   Genes: NLT80017.1 or NLT79934.1

74. Lysophospholipase L1 (2-acylglycerophosphoglycerol, n-C12:0) (periplasm) (rxn08810_c0), EC 3.1.1.5
   1-Acyl-sn-glycero-3-phosphoglycerol dodecanoyl + H2O <-> H+ + ddca + Glycerophosphoglycerol  (cytosol)
   Genes: NLT80017.1 or NLT79934.1

75. Lysophospholipase L1 (2-acylglycerophosphoglycerol, n-C18:0) (periplasm) (rxn08815_c0), EC 3.1.1.5
   1-Acyl-sn-glycero-3-phosphoglycerol octadecanoyl + H2O <-> H+ + ocdca + Glycerophosphoglycerol  (cytosol)
   Genes: NLT80017.1 or NLT79934.1

76. Lysophospholipase L2 (2-acylglycerophosphoglycerol, n-C18:0) (rxn08850_c0), EC 3.1.1.5
   2-Acyl-sn-glycero-3-phosphoglycerol octadecanoyl + H2O <-> H+ + ocdca + Glycerophosphoglycerol  (cytosol)
   Genes: NLT80017.1 or NLT79934.1

77. Lysophospholipase L1 (2-acylglycerophosphoglycerol, n-C14:1) (periplasm) (rxn08812_c0), EC 3.1.1.5
   1-Acyl-sn-glycero-3-phosphoglycerol tetradec-7-enoyl + H2O <-> H+ + Glycerophosphoglycerol + tetradecenoate  (cytosol)
   Genes: NLT80017.1 or NLT79934.1

78. Lysophospholipase L2 (2-acylglycerophosphoglycerol, n-C14:0) (rxn08846_c0), EC 3.1.1.5
   2-Acyl-sn-glycero-3-phosphoglycerol tetradecanoyl + H2O <-> H+ + Glycerophosphoglycerol + Myristic acid  (cytosol)
   Genes: NLT80017.1 or NLT79934.1

79. Lysophospholipase L2 (2-acylglycerophosphoglycerol, n-C18:1) (rxn08851_c0), EC 3.1.1.5
   2-Acyl-sn-glycero-3-phosphoglycerol octadec-11-enoyl + H2O <-> H+ + Glycerophosphoglycerol + octadecenoate  (cytosol)
   Genes: NLT80017.1 or NLT79934.1

80. Lysophospholipase L1 (2-acylglycerophosphoglycerol, n-C14:0) (periplasm) (rxn08811_c0), EC 3.1.1.5
   1-Acyl-sn-glycero-3-phosphoglycerol tetradecanoyl + H2O <-> H+ + Glycerophosphoglycerol + Myristic acid  (cytosol)
   Genes: NLT80017.1 or NLT79934.1

81. Lysophospholipase L1 (2-acylglycerophosphoglycerol, n-C18:1) (periplasm) (rxn08816_c0), EC 3.1.1.5
   1-Acyl-sn-glycero-3-phosphoglycerol octadec-11-enoyl + H2O <-> H+ + Glycerophosphoglycerol + octadecenoate  (cytosol)
   Genes: NLT80017.1 or NLT79934.1

82. Lysophospholipase L2 (2-acylglycerophosphoglycerol, n-C16:1) (rxn08849_c0), EC 3.1.1.5
   2-Acyl-sn-glycero-3-phosphoglycerol hexadec-9-enoyl + H2O <-> H+ + Glycerophosphoglycerol + hexadecenoate  (cytosol)
   Genes: NLT80017.1 or NLT79934.1

83. fatty-acid--CoA ligase (hexadecenoate), peroxisomal (rxn09450_c0)
   ATP + CoA + hexadecenoate -> Hexadecenoyl-CoA + PPi + AMP  (cytosol)
   Genes: NLT78741.1 or NLT79432.1 or NLT79437.1

84. Lysophospholipase L2 (2-acylglycerophosphoethanolamine, n-C16:1) (rxn08842_c0), EC 3.1.1.5
   2-Acyl-sn-glycero-3-phosphoethanolamine hexadec-9-enoyl + H2O <-> H+ + Glycerophosphoethanolamine + hexadecenoate  (cytosol)
   Genes: NLT80017.1 or NLT79934.1

85. Lysophospholipase L1 (2-acylglycerophosphoethanolamine, n-C14:1) (periplasm) (rxn08805_c0), EC 3.1.1.5
   1-Acyl-sn-glycero-3-phosphoethanolamine tetradec-7-enoyl + H2O <-> H+ + Glycerophosphoethanolamine + tetradecenoate  (cytosol)
   Genes: NLT80017.1 or NLT79934.1

86. fatty-acid--CoA ligase (octadecenoate) (rxn09448_c0)
   ATP + CoA + octadecenoate -> Octadecenoyl-CoA + PPi + AMP  (cytosol)
   Genes: NLT78741.1 or NLT79432.1 or NLT79437.1